Reactions with no subsystem in Rhizobium etli (strain CIAT 652) (part 3 of 8)
Subsystem of Path2Models BMID000000142010, a genome-scale metabolic model of Rhizobium etli (strain CIAT 652). It holds 977 reactions and 851 genes.

- 2 H(+) + carbamoyl phosphate(2-) + 2 ADP + phosphate <=> NH4(+) + 2 ATP + bicarbonate in the intracellular. R07641 (EC 6.3.4.16, 6.3.5.5), encoded by MetaCyc_GH4T_1588_MONOMER or MetaCyc_GH4T_3123_MONOMER or MetaCyc_GH4T_3132_MONOMER or MetaCyc_GH4T_3947_MONOMER.
- 7 H(+) + nitrite + 6 a reduced c-type cytochrome <=> NH4(+) + 2 H2O + 6 ferricytochrome c in the intracellular. MNXR61471_i (EC 1.7.2.2), no gene assigned.
- H2O + 2 ferricytochrome c + hydroxylamine <=> 5 H(+) + nitrite + 2 a reduced c-type cytochrome in the intracellular. MNXR61976_i (EC 1.7.2.-), no gene assigned.
- a reduced c-type cytochrome + an oxidized cytochrome c554 <=> a reduced cytochrome c554 + ferricytochrome c in the intracellular. MNXR63084_i, no gene assigned.
- H2O + 2 ferricytochrome c + HSO(3)(-) <=> 2 a reduced c-type cytochrome + sulfate in the intracellular. MNXR64192_i (EC 1.8.2.1), encoded by MetaCyc_GH4T_3124_MONOMER.
- (S)-lactate + 2 ferricytochrome c <=> 2 a reduced c-type cytochrome + pyruvate in the intracellular. MNXR61999_i (EC 1.1.2.3), encoded by MetaCyc_GH4T_468_MONOMER or MetaCyc_GH4T_1933_MONOMER or MetaCyc_GH4T_3293_MONOMER.
- 2 H(+) + 2 a reduced c-type cytochrome + pyruvate <=> 2 ferricytochrome c + (R)-lactate in the intracellular. MNXR61920_i (EC 1.1.2.4), encoded by MetaCyc_GH4T_2947_MONOMER.
- 2 H2O + 4 ferricytochrome c <=> 4 a reduced c-type cytochrome + dioxygen in the intracellular. MNXR61914_i (EC 1.9.3.1), encoded by MetaCyc_GH4T_4700_MONOMER or MetaCyc_GH4T_4703_MONOMER or MetaCyc_GH4T_1633_MONOMER or MetaCyc_GH4T_3882_MONOMER or MetaCyc_GH4T_4701_MONOMER or MetaCyc_GH4T_4702_MONOMER or MetaCyc_GH4T_5733_MONOMER or MetaCyc_GH4T_5734_MONOMER or MetaCyc_GH4T_5735_MONOMER or MetaCyc_GH4T_5736_MONOMER or MetaCyc_GH4T_1046_MONOMER or MetaCyc_GH4T_1047_MONOMER or MetaCyc_GH4T_1051_MONOMER or MetaCyc_GH4T_2742_MONOMER or MetaCyc_GH4T_2743_MONOMER or MetaCyc_GH4T_2744_MONOMER or MetaCyc_GH4T_2745_MONOMER.
- 2 H2O + 2 ferricytochrome c <=> 2 a reduced c-type cytochrome + hydrogen peroxide in the intracellular. MNXR61915_i (EC 1.11.1.5), encoded by MetaCyc_GH4T_4726_MONOMER or MetaCyc_GH4T_4420_MONOMER.
- hydrogen peroxide + a 2-oxocarboxylate <=> a (2S)-2-hydroxycarboxylate + dioxygen in the intracellular. (S)-2-Hydroxy-acid:oxygen 2-oxidoreductase (EC 1.1.3.15), encoded by MetaCyc_GH4T_892_MONOMER or MetaCyc_GH4T_893_MONOMER.
- 2 Fe(2+) + 2 dioxygen <=> 2 Fe(3+) + 2 superoxide in the intracellular. MNXR22215_i, no gene assigned.
- H(+) + Fe(2+) + hydrogen peroxide <=> Fe(3+) + H2O + hydroxyl in the intracellular. MNXR62621_i, no gene assigned.
- H(+) + 8-oxo-dGTP <=> dGTP(3-) + hydroxyl in the intracellular. MNXR62372_i, no gene assigned.
- H(+) + 8-oxo-GTP <=> GTP + hydroxyl in the intracellular. MNXR62371_i, no gene assigned.
- H2O + dGTP(3-) + an oxidized flavodoxin <=> a reduced flavodoxin + GTP in the intracellular. MNXR24366_i, no gene assigned.
- H2O + dATP + an oxidized flavodoxin <=> ATP + a reduced flavodoxin in the intracellular. MNXR24365_i, no gene assigned.
- H(+) + an oxidized flavodoxin + NADPH <=> a reduced flavodoxin + NADP(+) in the intracellular. MNXR20356_i (EC 1.18.1.2), encoded by MetaCyc_GH4T_2127_MONOMER.
- H2O + dCTP(3-) + an oxidized flavodoxin <=> a reduced flavodoxin + CTP(3-) in the intracellular. MNXR24363_i, no gene assigned.
- H2O + an oxidized flavodoxin + dUTP(3-) <=> UTP (3-) + a reduced flavodoxin in the intracellular. MNXR24364_i, no gene assigned.
- H(+) + 2 H(+) + UMP(2-) + 2 phosphate <=> UTP (3-) + 2 H2O in the intracellular. MNXR14429_i (EC 3.1.3.2, 3.6.1.29, 3.6.1.5), no gene assigned.
- diphosphate(3-) + a uridylylated PII protein <=> a PII protein + UTP (3-) in the intracellular. MNXR24870_i (EC 2.7.7.59), encoded by MetaCyc_GH4T_427_MONOMER.
- diphosphate(3-) + CMP-N-acyl-beta-neuraminate <=> N-acylneuraminate + CTP(3-) in the intracellular. CTP:N-acylneuraminate cytidylyltransferase (EC 2.7.7.43), encoded by MetaCyc_GH4T_837_MONOMER.
- H(+) + a 1,2-diacylglycerol-3-phosphate + CTP(3-) <=> diphosphate(3-) + a CDP-2,3,4-saturated-diacylglycerol in the intracellular. MNXR63932_i (EC 2.7.7.41), encoded by MetaCyc_GH4T_4636_MONOMER or MetaCyc_GH4T_2014_MONOMER.
- 2 H(+) + 2-Methyl-4-amino-5-hydroxymethylpyrimidine diphosphate + 2-(2-carboxy-4-methylthiazol-5-yl)ethyl phosphate <=> diphosphate(3-) + CO(2) + thiamine(1+) monophosphate(2-) in the intracellular. MNXR62640_i (EC 2.5.1.3), encoded by MetaCyc_GH4T_6054_MONOMER or MetaCyc_GH4T_4666_MONOMER or MetaCyc_GH4T_3775_MONOMER.
- a cis,cis-delta13,25-C44:2-[acp] + a malonyl-[acp] <=> a cis,cis-delta15,27-3-oxo-C46:2-[acp] + CO(2) + holo-[acyl-carrier protein] in the intracellular. MNXR64060_i (EC 2.3.1.179), encoded by MetaCyc_GH4T_1512_MONOMER or MetaCyc_GH4T_2171_MONOMER or MetaCyc_GH4T_2577_MONOMER.
- H(+) + a cis,cis-delta15,27-3-oxo-C46:2-[acp] + NADPH <=> a cis,cis-delta15,27-3-hydroxyC46:2-[acp] + NADP(+) in the intracellular. MNXR64065_i (EC 1.1.1.100), encoded by MetaCyc_GH4T_5034_MONOMER or MetaCyc_GH4T_5061_MONOMER or MetaCyc_GH4T_943_MONOMER or MetaCyc_GH4T_5948_MONOMER or MetaCyc_GH4T_6096_MONOMER or MetaCyc_GH4T_1174_MONOMER or MetaCyc_GH4T_1402_MONOMER or MetaCyc_GH4T_1510_MONOMER or MetaCyc_GH4T_1849_MONOMER or MetaCyc_GH4T_2828_MONOMER or MetaCyc_GH4T_3163_MONOMER or MetaCyc_GH4T_3596_MONOMER or MetaCyc_GH4T_3609_MONOMER or MetaCyc_GH4T_3964_MONOMER or MetaCyc_GH4T_3972_MONOMER or MetaCyc_GH4T_4000_MONOMER or MetaCyc_GH4T_4012_MONOMER.
- H(+) + a trans-2-enoyl-[acyl-carrier protein] + NADPH <=> NADP(+) + a 2,3,4-saturated fatty acyl-[acp] in the intracellular. MNXR20331_i (EC 1.3.1.10), no gene assigned.
- CO(2) + a 3-oxoacyl-[acp] + holo-[acyl-carrier protein] <=> a 2,3,4-saturated fatty acyl-[acp] + a malonyl-[acp] in the intracellular. MNXR36837_i (EC 2.3.1.41), encoded by MetaCyc_GH4T_5371_MONOMER or MetaCyc_GH4T_144_MONOMER or MetaCyc_GH4T_2576_MONOMER.
- H(+) + NADH(2-) + a trans-2-enoyl-[acyl-carrier protein] <=> a 2,3,4-saturated fatty acyl-[acp] + NAD(+) in the intracellular. MNXR20330_i (EC 1.3.1.9), encoded by MetaCyc_GH4T_145_MONOMER or MetaCyc_GH4T_1034_MONOMER.
- a 1,2-diacylglycerol-3-phosphate + holo-[acyl-carrier protein] <=> 1-acyl-sn-glycerol 3-phosphate + a 2,3,4-saturated fatty acyl-[acp] in the intracellular. MNXR63931_i (EC 2.3.1.51), encoded by MetaCyc_GH4T_4635_MONOMER or MetaCyc_GH4T_4075_MONOMER.
- sn-glycerol 3-phosphate(2-) + acyl-[acyl-carrier protein] <=> 1-acyl-sn-glycerol 3-phosphate + holo-[acyl-carrier protein] in the intracellular. acyl-ACP:sn-glycerol-3-phosphate 1-O-acyltransferase (EC 2.3.1.15), encoded by MetaCyc_GH4T_1601_MONOMER or MetaCyc_GH4T_1712_MONOMER.
- a 1,2-diacylglycerol-3-phosphate + holo-[acyl-carrier protein] <=> 1-acyl-sn-glycerol 3-phosphate + acyl-[acyl-carrier protein] in the intracellular. acyl-ACP:1-acyl-sn-glycerol-3-phosphate 2-O-acyltransferase (EC 2.3.1.51), encoded by MetaCyc_GH4T_417_MONOMER or MetaCyc_GH4T_4635_MONOMER or MetaCyc_GH4T_4075_MONOMER.
- CO(2) + a 3-oxoacyl-[acp] + holo-[acyl-carrier protein] <=> a malonyl-[acp] + acyl-[acyl-carrier protein] in the intracellular. MNXR61508_i (EC 2.3.1.41), encoded by MetaCyc_GH4T_5371_MONOMER or MetaCyc_GH4T_144_MONOMER or MetaCyc_GH4T_2576_MONOMER.
- a cis,cis-delta17,29-C48:2-[acp] + a malonyl-[acp] <=> a cis,cis-delta19,31-3-oxo-C50:2-[acp] + CO(2) + holo-[acyl-carrier protein] in the intracellular. MNXR64087_i (EC 2.3.1.179), encoded by MetaCyc_GH4T_1512_MONOMER or MetaCyc_GH4T_2171_MONOMER or MetaCyc_GH4T_2577_MONOMER.
- H(+) + a cis,cis-delta19,31-3-oxo-C50:2-[acp] + NADPH <=> a cis,cis-delta19,31-3-hydroxyC50:2-[acp] + NADP(+) in the intracellular. MNXR64091_i (EC 1.1.1.100), encoded by MetaCyc_GH4T_5034_MONOMER or MetaCyc_GH4T_5061_MONOMER or MetaCyc_GH4T_943_MONOMER or MetaCyc_GH4T_5948_MONOMER or MetaCyc_GH4T_6096_MONOMER or MetaCyc_GH4T_1174_MONOMER or MetaCyc_GH4T_1402_MONOMER or MetaCyc_GH4T_1510_MONOMER or MetaCyc_GH4T_1849_MONOMER or MetaCyc_GH4T_2828_MONOMER or MetaCyc_GH4T_3163_MONOMER or MetaCyc_GH4T_3596_MONOMER or MetaCyc_GH4T_3609_MONOMER or MetaCyc_GH4T_3964_MONOMER or MetaCyc_GH4T_3972_MONOMER or MetaCyc_GH4T_4000_MONOMER or MetaCyc_GH4T_4012_MONOMER.
- H(+) + β-ketovaleryl-CoA + NADPH <=> (R)-3-hydroxyvaleryl-CoA + NADP(+) in the intracellular. MNXR62624_i (EC 1.1.1.36), encoded by MetaCyc_GH4T_4306_MONOMER.
- H(+) + 3-keto-beta-D-galactose + NADPH <=> beta-D-galactose + NADP(+) in the intracellular. MNXR27149_i (EC 1.1.1.-), no gene assigned.
- 2 H2O + XLLG xyloglucan oligosaccharide <=> 2 beta-D-galactose + XXXG xyloglucan oligosaccharide in the intracellular. MNXR22118_i (EC 3.2.1.23), encoded by MetaCyc_GH4T_2792_MONOMER or MetaCyc_GH4T_3978_MONOMER.
- H2O + XLXG xyloglucan oligosaccharide <=> beta-D-galactose + XXXG xyloglucan oligosaccharide in the intracellular. MNXR22117_i (EC 3.2.1.23), encoded by MetaCyc_GH4T_2792_MONOMER or MetaCyc_GH4T_3978_MONOMER.
- H2O + XXLG xyloglucan oligosaccharide <=> beta-D-galactose + XXXG xyloglucan oligosaccharide in the intracellular. MNXR22116_i (EC 3.2.1.23), encoded by MetaCyc_GH4T_2792_MONOMER or MetaCyc_GH4T_3978_MONOMER.
- H2O + a beta-D-galactoside <=> beta-D-galactose + a non galactosylated galactose acceptor in the intracellular. MNXR61701_i (EC 3.2.1.23), encoded by MetaCyc_GH4T_2792_MONOMER or MetaCyc_GH4T_3978_MONOMER.
- H2O + alpha-lactose <=> beta-D-glucose + beta-D-galactose in the intracellular. MNXR61892_i (EC 3.2.1.108, 3.2.1.23), encoded by MetaCyc_GH4T_2792_MONOMER or MetaCyc_GH4T_3978_MONOMER.
- H2O + 3'-ketolactose <=> beta-D-glucose + 3-keto-beta-D-galactose in the intracellular. 3-Ketolactose galactohydrolase (EC 3.2.1.23), encoded by MetaCyc_GH4T_2792_MONOMER or MetaCyc_GH4T_3978_MONOMER.
- H(+) + NADPH + acetoacetyl-CoA <=> (R)-3-hydroxybutanoyl-CoA(4-) + NADP(+) in the intracellular. MNXR63284_i (EC 1.1.1.36), encoded by MetaCyc_GH4T_4306_MONOMER.
- CoA + a poly-β-hydroxybutyrate <=> (R)-3-hydroxybutanoyl-CoA(4-) + a poly-β-hydroxybutyrate in the intracellular. MNXR63991_i (EC 2.3.1.-), encoded by MetaCyc_GH4T_1960_MONOMER.
- (R)-3-hydroxybutanoate + a poly-β-hydroxybutyrate <=> H2O + a poly-β-hydroxybutyrate in the intracellular. MNXR61633_i (EC 3.1.1.75), encoded by MetaCyc_GH4T_18_MONOMER.
- H(+) + 1,5-anhydro-D-fructose + NADPH <=> 1,5-anhydro-D-mannitol + NADP(+) in the intracellular. 1,5-anhydro-D-mannitol:NADP+ oxidoreductase (EC 1.1.1.292), no gene assigned.
- D-mannopyranose + H2O + an oxidized flavoprotein <=> a reduced flavoprotein + 1,5-anhydro-D-mannitol + dioxygen in the intracellular. MNXR62772_i (EC 1.14.14.1), encoded by MetaCyc_GH4T_1656_MONOMER.
- hydroxyacetone + H2O + an oxidized flavoprotein <=> a reduced flavoprotein + acetone + dioxygen in the intracellular. MNXR23379_i (EC 1.14.14.1), encoded by MetaCyc_GH4T_1656_MONOMER.
- N'-hydroxymethyl-norcotinine + H2O + an oxidized flavoprotein <=> a reduced flavoprotein + dioxygen + (-)-cotinine in the intracellular. MNXR64127_i (EC 1.14.14.1), encoded by MetaCyc_GH4T_1656_MONOMER.
- H2O + an oxidized flavoprotein + formaldehyde + N-acetylserotonin <=> melatonin + a reduced flavoprotein + dioxygen in the intracellular. MNXR21195_i (EC 1.14.14.1), encoded by MetaCyc_GH4T_1656_MONOMER.
- H2O + an oxidized flavoprotein + trans-3-hydroxycotinine <=> a reduced flavoprotein + dioxygen + (-)-cotinine in the intracellular. MNXR64120_i (EC 1.14.14.1), encoded by MetaCyc_GH4T_1656_MONOMER.
- (S)-nicotine + a reduced flavoprotein <=> nicotine-Δ1'5'-iminium ion + an oxidized flavoprotein in the intracellular. MNXR24689_i (EC 1.14.14.1), encoded by MetaCyc_GH4T_1656_MONOMER.
- H2O + an oxidized flavoprotein + 2'-hydroxynicotine <=> (S)-nicotine + a reduced flavoprotein + dioxygen in the intracellular. MNXR24636_i (EC 1.14.14.1), encoded by MetaCyc_GH4T_1656_MONOMER.
- hydroxybupropion + H2O + an oxidized flavoprotein <=> a reduced flavoprotein + dioxygen + bupropion in the intracellular. MNXR64130_i (EC 1.14.14.1), encoded by MetaCyc_GH4T_1656_MONOMER.
- H2O + an oxidized flavoprotein + 3,4-dihydroxybenzaldehyde <=> a reduced flavoprotein + dioxygen + 4-hydroxybenzaldehyde in the intracellular. MNXR23496_i (EC 1.14.14.1), encoded by MetaCyc_GH4T_1656_MONOMER.
- 5'-hydroxycotinine + H2O + an oxidized flavoprotein <=> a reduced flavoprotein + dioxygen + (-)-cotinine in the intracellular. MNXR64122_i (EC 1.14.14.1), encoded by MetaCyc_GH4T_1656_MONOMER.
- H2O + an oxidized flavoprotein + a primary alcohol <=> a reduced flavoprotein + A + dioxygen in the intracellular. alkane,reduced-flavoprotein:oxygen oxidoreductase (RH-hydroxylating) (EC 1.14.14.1), encoded by MetaCyc_GH4T_5697_MONOMER or MetaCyc_GH4T_54_MONOMER or MetaCyc_GH4T_1656_MONOMER.
- A + alkyl hydroperoxide <=> 2 a primary alcohol in the intracellular. MNXR57437_i (EC 1.11.2.3), encoded by MetaCyc_GH4T_1247_MONOMER.
- a primary alcohol + phosphate <=> phosphate monoester (0) + H2O in the intracellular. phosphate-monoester phosphohydrolase (EC 3.1.3.1, 3.1.3.2), encoded by MetaCyc_GH4T_4388_MONOMER or MetaCyc_GH4T_5878_MONOMER.
- acceptor beta-D-glucuronoside + H2O <=> a primary alcohol + D-glucuronate in the intracellular. MNXR61891_i (EC 3.2.1.31), no gene assigned.
- a primary alcohol + an oxidized azurin <=> aldehyde + a reduced azurin in the intracellular. alcohol:azurin oxidoreductase (EC 1.1.9.1), encoded by MetaCyc_GH4T_5445_MONOMER or MetaCyc_GH4T_4721_MONOMER or MetaCyc_GH4T_5002_MONOMER or MetaCyc_GH4T_2312_MONOMER or MetaCyc_GH4T_2336_MONOMER or MetaCyc_GH4T_3035_MONOMER.
- 2 an oxidized cytochrome cL + a primary alcohol <=> 2 a reduced cytochrome cL + aldehyde in the intracellular. MNXR37386_i (EC 1.1.2.7), encoded by MetaCyc_GH4T_5445_MONOMER or MetaCyc_GH4T_4721_MONOMER or MetaCyc_GH4T_5002_MONOMER or MetaCyc_GH4T_2312_MONOMER or MetaCyc_GH4T_2336_MONOMER or MetaCyc_GH4T_3035_MONOMER.
- a primary alcohol + 2 an oxidized cytochrome c550 <=> aldehyde + 2 a reduced cytochrome c550 in the intracellular. MNXR37387_i (EC 1.1.2.8), encoded by MetaCyc_GH4T_5445_MONOMER or MetaCyc_GH4T_4721_MONOMER or MetaCyc_GH4T_5002_MONOMER or MetaCyc_GH4T_2312_MONOMER or MetaCyc_GH4T_2336_MONOMER or MetaCyc_GH4T_3035_MONOMER.
- H(+) + aldehyde + NADPH <=> NADP(+) + a primary alcohol in the intracellular. primary_alcohol:NADP+ oxidoreductase (EC 1.1.1.2, 1.1.1.71), encoded by MetaCyc_GH4T_5445_MONOMER or MetaCyc_GH4T_4721_MONOMER or MetaCyc_GH4T_5002_MONOMER or MetaCyc_GH4T_2312_MONOMER or MetaCyc_GH4T_2336_MONOMER or MetaCyc_GH4T_3035_MONOMER or MetaCyc_GH4T_2897_MONOMER.
- H2O + alpha-L-fucoside <=> L-fucose + a primary alcohol in the intracellular. alpha-L-fucoside fucohydrolase (EC 3.2.1.51), encoded by MetaCyc_GH4T_4920_MONOMER.
- H2O + glycerol 1-phosphodiester <=> H(+) + sn-glycerol 3-phosphate(2-) + a primary alcohol in the intracellular. Glycerophosphodiester glycerophosphohydrolase (EC 3.1.4.46), encoded by MetaCyc_GH4T_2002_MONOMER or MetaCyc_GH4T_4606_MONOMER or MetaCyc_GH4T_1246_MONOMER or MetaCyc_GH4T_2888_MONOMER.
- thioredoxin + alkyl hydroperoxide <=> thioredoxin disulfide + H2O + a primary alcohol in the intracellular. MNXR63926_i (EC 1.11.1.15), encoded by MetaCyc_GH4T_1201_MONOMER or MetaCyc_GH4T_2194_MONOMER.
- [protein]-disulfide + H2O + a primary alcohol <=> alkyl hydroperoxide + 2 peptidyl-cysteine in the intracellular. MNXR61450_i (EC 1.11.1.15), encoded by MetaCyc_GH4T_1201_MONOMER or MetaCyc_GH4T_2194_MONOMER.
- a DNA containing 6-O-methylguanine + peptidyl-cysteine <=> DNA (without 6-O-methylguanine) + a protein-S-methyl-L-cysteine in the intracellular. MNXR61487_i (EC 2.1.1.63), encoded by MetaCyc_GH4T_323_MONOMER or MetaCyc_GH4T_466_MONOMER or MetaCyc_GH4T_3942_MONOMER.
- thioredoxin <=> thioredoxin disulfide + 2 e(-) in the intracellular. MNXR64198_i, no gene assigned.
- thioredoxin + a protein-L-methionine-(R)-S-oxide <=> thioredoxin disulfide + H2O + L-methionine zwitterion in the intracellular. MNXR61474_i (EC 1.8.4.12), encoded by MetaCyc_GH4T_1335_MONOMER or MetaCyc_GH4T_3994_MONOMER.
- H2O + a protein with N-terminal methionine <=> L-methionine zwitterion + a peptide in the intracellular. MNXR61744_i (EC 3.4.11.18), encoded by MetaCyc_GH4T_1935_MONOMER or MetaCyc_GH4T_3275_MONOMER.
- H(+) + S-adenosyl-L-homocysteine + 5'-deoxyadenosine + L-methionine zwitterion + an unsulfurated sulfur acceptor + 2-methylthio-N-6-isopentyl adenosine-37 tRNA <=> 2 S-adenosyl-L-methionine + N-6-isopentyl adenosine-37 tRNA + S-sulfanyl-[acceptor] in the intracellular. MNXR49860_i (EC 2.8.1.-), encoded by MetaCyc_GH4T_416_MONOMER.
- an L-cysteine desulfurase + S-sulfanyl-[acceptor] <=> an [L-cysteine desulfurase]-S-sulfanyl-L-cysteine + a sulfur acceptor in the intracellular. MNXR49618_i, encoded by MetaCyc_GH4T_5671_MONOMER or MetaCyc_GH4T_2362_MONOMER.
- L-cysteine zwitterion + an L-cysteine desulfurase <=> L-alanine zwitterion + an [L-cysteine desulfurase]-S-sulfanyl-L-cysteine in the intracellular. MNXR24160_i (EC 2.8.1.7), encoded by MetaCyc_GH4T_5671_MONOMER or MetaCyc_GH4T_2362_MONOMER.
- AMP + an L-cysteine desulfurase + a thiocarboxy-adenylated-[ThiS-Protein] <=> an [L-cysteine desulfurase]-S-sulfanyl-L-cysteine + a carboxy-adenylated-[ThiS sulfur-carrier protein] in the intracellular. MNXR22265_i, no gene assigned.
- a ThiI sulfur-carrier protein + AMP + a thiocarboxy-adenylated-[ThiS-Protein] <=> a [ThiI sulfur-carrier protein]-S-sulfanylcysteine + a carboxy-adenylated-[ThiS sulfur-carrier protein] in the intracellular. MNXR24016_i, no gene assigned.
- L-cysteine zwitterion + a [ThiI sulfur-carrier protein]-L-cysteine <=> a [ThiI sulfur-carrier protein]-S-sulfanylcysteine + L-alanine zwitterion in the intracellular. MNXR49832_i (EC 2.8.1.7), encoded by MetaCyc_GH4T_5671_MONOMER or MetaCyc_GH4T_2362_MONOMER.
- H2O + L-alanine zwitterion + thio-molybdenum cofactor <=> 2 H(+) + MoO2-molybdopterin cofactor + L-cysteine zwitterion in the intracellular. MNXR63507_i (EC 2.8.1.9), encoded by MetaCyc_GH4T_1463_MONOMER.
- H(+) + L-cysteine zwitterion + a sulfur acceptor <=> L-alanine zwitterion + S-sulfanyl-[acceptor] in the intracellular. MNXR62633_i (EC 2.8.1.7), encoded by MetaCyc_GH4T_5671_MONOMER or MetaCyc_GH4T_2362_MONOMER.
- H(+) + biotin + 2 5'-deoxyadenosine + 2 L-methionine zwitterion + an unsulfurated sulfur acceptor <=> dethiobiotin(1-) + 2 S-adenosyl-L-methionine + S-sulfanyl-[acceptor] in the intracellular. MNXR49040_i (EC 2.8.1.6), no gene assigned.
- H(+) + S-adenosyl-L-homocysteine + cobalt-precorrin-3 <=> S-adenosyl-L-methionine + cobalt-precorrin-2 in the intracellular. MNXR37815_i (EC 2.1.1.151), encoded by MetaCyc_GH4T_6164_MONOMER.
- 4 H(+) + cobalt-precorrin-2 <=> precorrin-2(7-) + Co(2+) in the intracellular. MNXR63613_i (EC 4.99.1.3), no gene assigned.
- S-adenosyl-L-homocysteine + precorrin-2(7-) <=> S-adenosyl-L-methionine + precorrin-1(8-) in the intracellular. MNXR6043_i (EC 2.1.1.107), encoded by MetaCyc_GH4T_2586_MONOMER.
- H(+) + S-adenosyl-L-homocysteine + precorrin-1(8-) <=> S-adenosyl-L-methionine + uroporphyrinogen III(8-) in the intracellular. S-adenosyl-L-methionine:uroporphyrinogen-III C-methyltransferase (EC 2.1.1.107), encoded by MetaCyc_GH4T_2586_MONOMER.
- S-adenosyl-L-methionine + peptidyl-glutamate <=> a protein-L-glutamate--O5-methyl-ester + S-adenosyl-L-homocysteine in the intracellular. MNXR61903_i (EC 2.1.1.80), encoded by MetaCyc_GH4T_718_MONOMER or MetaCyc_GH4T_3764_MONOMER.
- methanol + peptidyl-glutamate <=> a protein-L-glutamate--O5-methyl-ester + H2O in the intracellular. MNXR62022_i (EC 3.1.1.61), encoded by MetaCyc_GH4T_719_MONOMER or MetaCyc_GH4T_3763_MONOMER.
- S-adenosyl-L-homocysteine + a protein c-terminal s-farnesyl-l-cysteine methyl ester <=> S-adenosyl-L-methionine + a protein c-terminal S-farnesyl-L-cysteine in the intracellular. MNXR19339_i (EC 2.1.1.100), encoded by MetaCyc_GH4T_821_MONOMER.
- H(+) + S-adenosyl-L-homocysteine + tRNA containing 5-methylaminomethyl-2-thiouridylate <=> S-adenosyl-L-methionine + a tRNA containing 5-aminomethyl-2-thiouridine in the intracellular. S-adenosyl-L-methionine:tRNA 5-methylaminomethyl-2-thiouridine methyltransferase (EC 2.1.1.61), encoded by MetaCyc_GH4T_3689_MONOMER.
- trans-aconitate(3-) + S-adenosyl-L-methionine <=> S-adenosyl-L-homocysteine + (2E)-3-(methoxycarbonyl)pent-2-enedioate(2-) in the intracellular. S-adenosyl-L-methionine:(E)-prop-1-ene-1,2,3-tricarboxylate 2'-O-methyltransferase (EC 2.1.1.144), encoded by MetaCyc_GH4T_1273_MONOMER.
- H(+) + DNA-6-Methyl-Amino-Purines + S-adenosyl-L-homocysteine <=> DNA-Adenines + S-adenosyl-L-methionine in the intracellular. R02961 (EC 2.1.1.72), encoded by MetaCyc_GH4T_1083_MONOMER.
- H(+) + S-adenosyl-L-homocysteine + a protein L-β-isoaspartate α-methyl ester <=> S-adenosyl-L-methionine + a [protein]-L-β-isoaspartate in the intracellular. MNXR19361_i (EC 2.1.1.77), encoded by MetaCyc_GH4T_4728_MONOMER or MetaCyc_GH4T_1894_MONOMER or MetaCyc_GH4T_1913_MONOMER.
- 5'-deoxy-5'-fluoroadenosine + L-methionine zwitterion <=> S-adenosyl-L-methionine + fluoride in the intracellular. S-adenosyl-L-methionine:fluoride adenosyltransferase (EC 2.5.1.63), no gene assigned.
- H(+) + glycolate + fluoride <=> fluoroacetate + H2O in the intracellular. R02857 (EC 3.8.1.3), encoded by MetaCyc_GH4T_5243_MONOMER.
- H2O + fluoroacetaldehyde + NAD(+) <=> 2 H(+) + NADH(2-) + fluoroacetate in the intracellular. fluoroacetaldehyde:NAD+ oxidoreductase (EC 1.2.1.69), no gene assigned.
- NADH(2-) + H2O <=> (6R)-6beta-hydroxy-1,4,5,6-tetrahydronicotinamide adenine dinucleotide in the intracellular. MNXR22349_i, no gene assigned.
- NADH(2-) + H2O <=> (6S)-6beta-hydroxy-1,4,5,6-tetrahydronicotinamide adenine dinucleotide in the intracellular. MNXR22348_i, no gene assigned.
- H(+) + NADH(2-) + lipoamide <=> (R)-dihydrolipoamide + NAD(+) in the intracellular. Dihydrolipoamide:NAD+ oxidoreductase (EC 1.8.1.4), encoded by MetaCyc_GH4T_2034_MONOMER or MetaCyc_GH4T_4163_MONOMER.
- (R)-dihydrolipoamide + acetyl-CoA(4-) <=> CoA + S-acetyldihydrolipoamide in the intracellular. MNXR55828_i (EC 2.3.1.12), encoded by MetaCyc_GH4T_2031_MONOMER.
- H(+) + NADH(2-) + a [lipoyl-carrier protein] N6-lipoyl-L-lysine <=> a [lipoyl-carrier protein] N6-dihydrolipoyl-L-lysine + NAD(+) in the intracellular. MNXR61473_i (EC 1.8.1.4), encoded by MetaCyc_GH4T_2034_MONOMER or MetaCyc_GH4T_4163_MONOMER.
- 2 H(+) + NADH(2-) + 5-methylsalicylate + dioxygen <=> CO(2) + H2O + NAD(+) + 4-methylcatechol in the intracellular. MNXR20832_i (EC 1.14.13.1), encoded by MetaCyc_GH4T_1992_MONOMER.
- 2 H(+) + L-2-amino-3-oxobutanoate <=> ammonioacetone + CO(2) in the intracellular. R03758 (EC 1.1.1.103), no gene assigned.
- a cis,cis-delta17,35-C54:2-[acp] + a malonyl-[acp] <=> a cis,cis-delta19,37-3-oxo-C56:2-[acp] + CO(2) + holo-[acyl-carrier protein] in the intracellular. MNXR64055_i (EC 2.3.1.179), encoded by MetaCyc_GH4T_1512_MONOMER or MetaCyc_GH4T_2171_MONOMER or MetaCyc_GH4T_2577_MONOMER.
- H(+) + a cis,cis-delta19,37-3-oxo-C56:2-[acp] + NADPH <=> a cis,cis-delta19,37-3-hydroxy-C56:2-[acp] + NADP(+) in the intracellular. MNXR64059_i (EC 1.1.1.100), encoded by MetaCyc_GH4T_5034_MONOMER or MetaCyc_GH4T_5061_MONOMER or MetaCyc_GH4T_943_MONOMER or MetaCyc_GH4T_5948_MONOMER or MetaCyc_GH4T_6096_MONOMER or MetaCyc_GH4T_1174_MONOMER or MetaCyc_GH4T_1402_MONOMER or MetaCyc_GH4T_1510_MONOMER or MetaCyc_GH4T_1849_MONOMER or MetaCyc_GH4T_2828_MONOMER or MetaCyc_GH4T_3163_MONOMER or MetaCyc_GH4T_3596_MONOMER or MetaCyc_GH4T_3609_MONOMER or MetaCyc_GH4T_3964_MONOMER or MetaCyc_GH4T_3972_MONOMER or MetaCyc_GH4T_4000_MONOMER or MetaCyc_GH4T_4012_MONOMER.
- H(+) + 3-oxo-fatty acyl-CoA(4-) + NADPH <=> NADP(+) + a (3R)-3-hydroxyacyl-CoA in the intracellular. MNXR62894_i (EC 1.1.1.36), encoded by MetaCyc_GH4T_4306_MONOMER.
- a cis-2-enoyl-CoA + H2O <=> a (3R)-3-hydroxyacyl-CoA in the intracellular. MNXR22956_i (EC 4.2.1.17), encoded by MetaCyc_GH4T_632_MONOMER or MetaCyc_GH4T_3191_MONOMER or MetaCyc_GH4T_3192_MONOMER or MetaCyc_GH4T_5339_MONOMER or MetaCyc_GH4T_394_MONOMER or MetaCyc_GH4T_644_MONOMER or MetaCyc_GH4T_997_MONOMER or MetaCyc_GH4T_1641_MONOMER or MetaCyc_GH4T_1795_MONOMER.
- H(+) + plastoquinone-9 + NADPH <=> plastoquinol-9 + NADP(+) in the intracellular. MNXR62581_i (EC 1.6.5.2), no gene assigned.
- 2 plastoquinol-9 + dioxygen <=> 2 plastoquinone-9 + 2 H2O + 4 hnu in the intracellular. MNXR26753_i (EC 1.10.3.9), no gene assigned.
- 2 H(+) + plastoquinol-9 + 2 an oxidized plastocyanin <=> 4 H(+) + plastoquinone-9 + 2 a reduced plastocyanin in the intracellular. Plastoquinol:oxidized-plastocyanin oxidoreductase (EC 1.10.9.1, 1.10.99.1), no gene assigned.
- reduced ferredoxin + an oxidized plastocyanin <=> oxidized ferredoxin + hnu + a reduced plastocyanin in the intracellular. plastocyanin:ferredoxin oxidoreductase (light-dependent) (EC 1.97.1.12), no gene assigned.
- CO(2) + 2 reduced ferredoxin + succinyl-CoA <=> CoA + 2 oxidized ferredoxin + 2-oxoglutarate in the intracellular. MNXR61480_i (EC 1.2.7.3), no gene assigned.
- H(+) + CO(2) + a nucleobase within DNA + succinate(2-) + formaldehyde <=> a methylated nucleobase within DNA + 2-oxoglutarate + dioxygen in the intracellular. MNXR22082_i (EC 1.14.11.33), encoded by MetaCyc_GH4T_41_MONOMER.
- H(+) + CO(2) + succinate(2-) + formaldehyde + cytosine <=> N3-methylcytosine + 2-oxoglutarate + dioxygen in the intracellular. MNXR24376_i (EC 1.14.11.33), encoded by MetaCyc_GH4T_41_MONOMER.
- CO(2) + adenine + succinate(2-) + acetaldehyde <=> 1-ethyladenine + 2-oxoglutarate + dioxygen in the intracellular. MNXR24377_i (EC 1.14.11.33), encoded by MetaCyc_GH4T_41_MONOMER.
- H(+) + CO(2) + adenine + succinate(2-) + formaldehyde <=> N1-methyladenine + 2-oxoglutarate + dioxygen in the intracellular. MNXR24375_i (EC 1.14.11.33), encoded by MetaCyc_GH4T_41_MONOMER.
- 2 H(+) + a [2-oxoglutarate dehydrogenase E2 protein] N6-lipoyl-L-lysine + 2-oxoglutarate <=> a [2-oxoglutarate dehydrogenase E2 protein] N6-S-succinyldihydrolipoyl-L-lysine + CO(2) in the intracellular. MNXR19607_i (EC 1.2.4.2), encoded by MetaCyc_GH4T_4169_MONOMER.
- H(+) + a [2-oxoglutarate dehydrogenase E2 protein] N6-dihydrolipoyl-L-lysine + succinyl-CoA <=> CoA + a [2-oxoglutarate dehydrogenase E2 protein] N6-S-succinyldihydrolipoyl-L-lysine in the intracellular. MNXR63852_i (EC 2.3.1.61), encoded by MetaCyc_GH4T_4167_MONOMER.
- a cis,cis-delta7,19-C38:2-[acp] + a malonyl-[acp] <=> a cis,cis-delta9,21-3-oxo-C40:2-[acp] + CO(2) + holo-[acyl-carrier protein] in the intracellular. MNXR64023_i (EC 2.3.1.179), encoded by MetaCyc_GH4T_1512_MONOMER or MetaCyc_GH4T_2171_MONOMER or MetaCyc_GH4T_2577_MONOMER.
- H(+) + a cis,cis-delta9,21-3-oxo-C40:2-[acp] + NADPH <=> a cis,cis-delta9,21-3-hydroxyC40:2-[acp] + NADP(+) in the intracellular. MNXR64037_i (EC 1.1.1.100), encoded by MetaCyc_GH4T_5034_MONOMER or MetaCyc_GH4T_5061_MONOMER or MetaCyc_GH4T_943_MONOMER or MetaCyc_GH4T_5948_MONOMER or MetaCyc_GH4T_6096_MONOMER or MetaCyc_GH4T_1174_MONOMER or MetaCyc_GH4T_1402_MONOMER or MetaCyc_GH4T_1510_MONOMER or MetaCyc_GH4T_1849_MONOMER or MetaCyc_GH4T_2828_MONOMER or MetaCyc_GH4T_3163_MONOMER or MetaCyc_GH4T_3596_MONOMER or MetaCyc_GH4T_3609_MONOMER or MetaCyc_GH4T_3964_MONOMER or MetaCyc_GH4T_3972_MONOMER or MetaCyc_GH4T_4000_MONOMER or MetaCyc_GH4T_4012_MONOMER.